One subsystem of ecoli_k12_genome (kshitijtandon/fisabio-gapseq-workshop), a genome-scale metabolic model of an organism or community that the file does not name: 37 reactions and 22 genes.

- D-Glucose + ATP => H+ + ADP + D-glucose-6-phosphate in the cytosol. ATP:D-glucose 6-phosphotransferase (EC 2.7.1.1, 2.7.1.2), encoded by NP_414928.2 or NP_415637.1.
- D-glucose-6-phosphate <=> D-fructose-6-phosphate in the cytosol. D-glucose-6-phosphate aldose-ketose-isomerase (EC 5.3.1.9), encoded by NP_418449.1.
- D-fructose-6-phosphate + Glyceraldehyde3-phosphate <=> D-Xylulose5-phosphate + D-Erythrose4-phosphate in the cytosol. D-Fructose 6-phosphate:D-glyceraldehyde-3-phosphate glycolaldehyde transferase (EC 2.2.1.1), encoded by NP_416960.1 or YP_026188.1.
- D-Ribulose5-phosphate <=> D-Xylulose5-phosphate in the cytosol. D-Ribulose-5-phosphate 3-epimerase (EC 5.1.3.1), encoded by NP_417845.1.
- Phosphate + D-Xylulose5-phosphate => H2O + Acetylphosphate + Glyceraldehyde3-phosphate in the cytosol. D-Xylulose 5-phosphate D-glyceraldehyde-3-phosphate-lyase (adding phosphate; acetyl-phosphate-forming) (EC 4.1.2.9), no gene assigned.
- Phosphate + NAD + Glyceraldehyde3-phosphate <=> H+ + NADH + 1,3-Bisphospho-D-glycerate in the cytosol. D-Glyceraldehyde-3-phosphate:NAD+ oxidoreductase(phosphorylating) (EC 1.2.1.12), encoded by NP_416293.1 or NP_417402.1.
- ATP + 3-Phosphoglycerate <=> ADP + 1,3-Bisphospho-D-glycerate in the cytosol. ATP:3-phospho-D-glycerate 1-phosphotransferase (EC 2.7.2.3), encoded by NP_417401.1.
- Glyceraldehyde3-phosphate + Sedoheptulose7-phosphate <=> ribose-5-phosphate + D-Xylulose5-phosphate in the cytosol. Sedoheptulose-7-phosphate:D-glyceraldehyde-3-phosphate glycolaldehyde transferase (EC 2.2.1.1), encoded by NP_416960.1 or YP_026188.1.
- ribose-5-phosphate <=> D-Ribulose5-phosphate in the cytosol. D-ribose-5-phosphate aldose-ketose-isomerase (EC 5.3.1.6), encoded by NP_417389.1.
- alpha-D-Ribose 5-phosphate <=> D-Ribulose5-phosphate in the cytosol. D-ribose-5-phosphate aldose-ketose-isomerase (EC 5.3.1.6), encoded by NP_417389.1.
- ribose-5-phosphate + Aminofructose 6-phosphate <=> Sedoheptulose7-phosphate + Iminoerythrose 4-phosphate in the cytosol. sedoheptulose-7-phosphate:D-glyceraldehyde-3-phosphate glycolaldehydetransferase (EC 2.2.1.1), encoded by NP_416960.1 or YP_026188.1.
- Glyceraldehyde3-phosphate + Sedoheptulose7-phosphate <=> D-fructose-6-phosphate + D-Erythrose4-phosphate in the cytosol. sedoheptulose-7-phosphate:D-glyceraldehyde-3-phosphate glyceronetransferase (EC 2.2.1.2), encoded by NP_414549.1 or NP_416959.1.
- beta-D-Glucose 6-phosphate <=> D-fructose-6-phosphate in the cytosol. beta-D-Glucose 6-phosphate ketol-isomerase (EC 5.3.1.9), encoded by NP_418449.1.
- Glyceraldehyde3-phosphate + 6-O-phosphonato-beta-D-fructofuranose <=> D-Xylulose5-phosphate + D-Erythrose4-phosphate in the cytosol. beta-D-Fructose 6-phosphate:D-glyceraldehyde-3-phosphate glycolaldehyde transferase (EC 2.2.1.1), encoded by NP_416960.1 or YP_026188.1.
- TPP + D-Xylulose5-phosphate <=> Glyceraldehyde3-phosphate + 2-(1,2-Dihydroxyethyl)-TPP in the cytosol. D-xylulose-5-phosphate:thiamin diphosphate glycolaldehydetransferase (EC 2.2.1.1), encoded by NP_416960.1 or YP_026188.1.
- Glyceraldehyde3-phosphate + Sedoheptulose7-phosphate <=> D-Xylulose5-phosphate + alpha-D-Ribose 5-phosphate in the cytosol. Sedoheptulose-7-phosphate:D-glyceraldehyde-3-phosphate glycolaldehyde transferase (EC 2.2.1.1), encoded by NP_416960.1 or YP_026188.1.
- Aminofructose 6-phosphate + alpha-D-Ribose 5-phosphate <=> Sedoheptulose7-phosphate + Iminoerythrose 4-phosphate in the cytosol. sedoheptulose-7-phosphate:D-glyceraldehyde-3-phosphate glycolaldehydetransferase (EC 2.2.1.1), encoded by NP_416960.1 or YP_026188.1.
- TPP + Sedoheptulose7-phosphate <=> ribose-5-phosphate + 2-(1,2-Dihydroxyethyl)-TPP in the cytosol. D-Sedoheptulose-7-phosphate:thiamin diphosphate glycolaldehydetransferase (EC 2.2.1.1), encoded by NP_416960.1 or YP_026188.1.
- TPP + Sedoheptulose7-phosphate <=> 2-(1,2-Dihydroxyethyl)-TPP + alpha-D-Ribose 5-phosphate in the cytosol. D-Sedoheptulose-7-phosphate:thiamin diphosphate glycolaldehydetransferase (EC 2.2.1.1), encoded by NP_416960.1 or YP_026188.1.
- ATP + Acetate <=> ADP + Acetylphosphate in the cytosol. ATP:acetate phosphotransferase (EC 2.7.2.15, 2.7.2.1), encoded by NP_416799.1 or NP_416956.1 or NP_417585.2.
- D-glucose-6-phosphate <=> beta-D-Glucose 6-phosphate in the cytosol. alpha-D-Glucose 6-phosphate ketol-isomerase (EC 5.3.1.9), encoded by NP_418449.1.
- 2-Phospho-D-glycerate <=> H2O + Phosphoenolpyruvate in the cytosol. 2-phospho-D-glycerate hydro-lyase (phosphoenolpyruvate-forming) (EC 4.2.1.11), encoded by NP_417259.1.
- H+ + ADP + Phosphoenolpyruvate => Pyruvate + ATP in the cytosol. ATP:pyruvate 2-O-phosphotransferase (EC 2.7.1.40), encoded by NP_416191.1 or NP_416368.1.
- NAD + L-Lactate <=> H+ + Pyruvate + NADH in the cytosol. (S)-Lactate:NAD+ oxidoreductase (EC 1.1.1.27), encoded by NP_414840.1 or NP_414841.1.
- H+ + Phosphoenolpyruvate + GDP => Pyruvate + GTP in the cytosol. GTP:pyruvate 2-O-phosphotransferase (EC 2.7.1.40), encoded by NP_416191.1 or NP_416368.1.
- H+ + Phosphoenolpyruvate + CDP => Pyruvate + CTP in the cytosol. CTP:pyruvate 2-O-phosphotransferase (EC 2.7.1.40), encoded by NP_416191.1 or NP_416368.1.
- H+ + UDP + Phosphoenolpyruvate => Pyruvate + UTP in the cytosol. UTP:pyruvate 2-O-phosphotransferase (EC 2.7.1.40), encoded by NP_416191.1 or NP_416368.1.
- H+ + Phosphoenolpyruvate + IDP => Pyruvate + ITP in the cytosol. ITP:pyruvate 2-O-phosphotransferase (EC 2.7.1.40), encoded by NP_416191.1 or NP_416368.1.
- H+ + Phosphoenolpyruvate + dADP => Pyruvate + dATP in the cytosol. dATP:pyruvate 2-O-phosphotransferase (EC 2.7.1.40), encoded by NP_416191.1 or NP_416368.1.
- H+ + Phosphoenolpyruvate + dGDP => Pyruvate + dGTP in the cytosol. dGTP:pyruvate 2-O-phosphotransferase (EC 2.7.1.40), encoded by NP_416191.1 or NP_416368.1.
- H+ + Phosphoenolpyruvate + NDP => Pyruvate + NTP in the cytosol. NTP:pyruvate O2-phosphotransferase (EC 2.7.1.40), encoded by NP_416191.1 or NP_416368.1.
- 2-Phospho-D-glycerate <=> 3-Phosphoglycerate in the cytosol. 2-Phospho-D-glycerate 2,3-phosphomutase (EC 5.4.2.12), encoded by NP_415276.1 or NP_418069.1.
- beta-D-Glucose + ATP => H+ + ADP + beta-D-Glucose 6-phosphate in the cytosol. ATP:beta-D-glucose 6-phosphotransferase (EC 2.7.1.1, 2.7.1.2), encoded by NP_414928.2 or NP_415637.1.
- NAD + 3-Mercaptolactate <=> H+ + NADH + Mercaptopyruvate in the cytosol. 3-Mercaptolactate:NAD+ oxidoreductase (EC 1.1.1.27), encoded by NP_414840.1 or NP_414841.1.
- 3-Phospho-D-erythronate <=> H2O + Phosphoenol-4-deoxy-3-tetrulosonate in the cytosol. 3-Phospho-D-erythronate hydro-lyase (EC 4.2.1.11), encoded by NP_417259.1.
- ATP + ALPHA-D-GLUCOSE => H+ + ADP + 6-O-phosphonato-alpha-D-glucopyranose in the cytosol. ATP:alpha-D-glucose 6-phosphotransferase (EC 2.7.1.1, 2.7.1.2), encoded by NP_414928.2 or NP_415637.1.
- 6-O-phosphonato-alpha-D-glucopyranose <=> 6-O-phosphonato-beta-D-fructofuranose in the cytosol. alpha-D-Glucose 6-phosphate ketol-isomerase (EC 5.3.1.9), encoded by NP_418449.1.

Subsystem: Bifidobacterium shunt